One subsystem of AGORA 1.03 Schlesneria paludicola DSM 18645, a genome-scale metabolic model of Schlesneria paludicola DSM 18645: 13 reactions and 20 genes.

1. Formate Dehydrogenase, EC 1.2.1.2
   Formate + NAD+ => CO2 + NADH  (cytosol)
   Genes: g.24393.CDS.4863 or g.24393.CDS.551 or (g.24393.CDS.289 or g.24393.CDS.4614)

2. Glycolate oxidase, EC 1.1.3.15
   glycolate + O2 => glyoxylate + Hydrogen peroxide  (cytosol)
   Genes: (g.24393.CDS.7717 or g.24393.CDS.332) and unknown gene

3. Glyoxylate Oxidase
   glyoxylate + H2O + NAD+ => 2 H+ + NADH + oxalate(2-)  (cytosol)
   Genes: g.24393.CDS.8569 or g.24393.CDS.1830 or g.24393.CDS.1316 or g.24393.CDS.952 or g.24393.CDS.3999 or g.24393.CDS.6051 or g.24393.CDS.588 or g.24393.CDS.7940

4. Glycolate oxidase
   glycolate + Ubiquinone-8 => glyoxylate + Ubiquinol-8  (cytosol)
   Genes: (g.24393.CDS.332 or g.24393.CDS.7717) and g.24393.CDS.1141 and (g.24393.CDS.7490 or g.24393.CDS.2877)

5. Glycolate oxidase
   glycolate + Menaquinone 8 => glyoxylate + Menaquinol 8  (cytosol)
   Genes: g.24393.CDS.1141 and (g.24393.CDS.2877 or g.24393.CDS.7490) and (g.24393.CDS.7717 or g.24393.CDS.332)

6. Glycolate oxidase
   2-Demethylmenaquinone 8 + glycolate => 2-Demethylmenaquinol 8 + glyoxylate  (cytosol)
   Genes: (g.24393.CDS.7490 or g.24393.CDS.2877) and g.24393.CDS.1141 and (g.24393.CDS.332 or g.24393.CDS.7717)

7. hydroxypyruvate isomerase, EC 5.3.1.22
   3-hydroxypyruvate <=> 2-Hydroxy-3-oxopropanoate  (cytosol)
   Genes: g.24393.CDS.1019

8. tartronate semialdehyde reductase, EC 1.1.1, 1.1.1.60
   2-Hydroxy-3-oxopropanoate + H+ + NADH <=> D-glycerate + NAD+  (cytosol)
   Genes: g.24393.CDS.7852 or g.24393.CDS.7852

9. (R,R)-tartrate carboxy-lyase (D-glycerate-forming)
   H+ + L-tartrate <=> CO2 + D-glycerate  (cytosol)
   Genes: g.24393.CDS.2036 and g.24393.CDS.2036

10. tartronate semialdehyde reductase, NADP
   2-Hydroxy-3-oxopropanoate + H+ + NADPH => D-glycerate + NADP+  (cytosol)
   Genes: g.24393.CDS.7852 or g.24393.CDS.7852

11. lacaldehyde reductase (S-propane-1,2-diol forming), EC 1.1.1.77
   H+ + (S)-lactaldehyde + NADH <=> (S)-propane-1,2-diol + NAD+  (cytosol)

12. tartrate dehydrogenase, EC 1.1.1.93
   NAD+ + L-tartrate <=> H+ + NADH + Oxaloglycolate  (cytosol)
   Genes: (g.24393.CDS.2036 and g.24393.CDS.2036) or g.24393.CDS.2036

13. meso-Tartaric acid:NAD+ oxidoreductase, EC 1.1.1.93
   NAD+ + meso-Tartrate <=> H+ + NADH + Oxaloglycolate  (cytosol)
   Genes: (g.24393.CDS.2036 and g.24393.CDS.2036) or g.24393.CDS.2036

Genes: g.24393.CDS.4863, g.24393.CDS.551, g.24393.CDS.289, g.24393.CDS.4614, g.24393.CDS.8569, g.24393.CDS.1830, g.24393.CDS.1316, g.24393.CDS.952, g.24393.CDS.3999, g.24393.CDS.6051, g.24393.CDS.588, g.24393.CDS.7940, g.24393.CDS.7717, g.24393.CDS.332, g.24393.CDS.1141, g.24393.CDS.7490, g.24393.CDS.2877, g.24393.CDS.1019, g.24393.CDS.2036, g.24393.CDS.7852

Subsystem: Glyoxylate and dicarboxylate metabolism